AGORA2 Helicobacter pylori GAM249T: Glutathione metabolism
Organism: Helicobacter pylori GAM249T
8 reactions and 5 genes.
Reactions are grouped by the subsystem they have in other AGORA2 strains.

reaction | equation | compartment | EC | gene rule | PMID
(5-Glutamyl)-peptide:amino-acid 5-glutamyltransferase | L-3-Cyanoalanine + L-glutamate + H+ <-> gamma-Glutamyl-beta-cyanoalanine + H2O | cytoplasm | 2.3.2.2 | HMPREF1410_RS02480 | -
(5-Glutamyl)-peptide:amino-acid 5-glutamyltransferase | L-3-Cyanoalanine + L-glutamate + 2 H+ -> gamma-Glutamyl-3-aminopropiononitrile + CO2 + H2O | cytoplasm | 2.3.2.2 | HMPREF1410_RS02480 | -
Alanyl Aminopeptidase (Cys-Gly) | L-cysteinylglycine + H2O -> L-cysteine + Glycine | cytoplasm | 3.4.11.1, 3.4.11.2, 3.4.11.23, 3.4.13.-, 3.4.13.18 | HMPREF1410_RS07980 or HMPREF1410_RS04830 | -
Gamma-Glutamylcysteine Synthetase | ATP + L-cysteine + L-glutamate -> ADP + gamma-L-Glutamyl-L-cysteine + H+ + phosphate | cytoplasm | 6.3.2.2 | - | -
Glutathione Synthetase | ATP + gamma-L-Glutamyl-L-cysteine + Glycine -> ADP + Reduced glutathione + H+ + phosphate | cytoplasm | 6.3.2.3 | - | -
Glutathione:poly(4-glutamyl-cysteinyl)glycine 4-glutamylcysteinyltransferase | (gamma-Glutamylcysteine)n-glycine + Reduced glutathione <-> [Glu(-Cys)]n+1-Gly + Glycine | cytoplasm | - | WP_001947938.1 | -
Gamma-glutamyltransferase | L-cysteinylglycine + L-glutamate -> Reduced glutathione + H2O | cytoplasm | 2.3.2.2 | HMPREF1410_RS02480 | -
trypanothione:hydroperoxide oxidoreductase | N1,N8-Bis(glutathionyl)spermidine + Hydroperoxide <-> H2O + ROH + Trypanothione disulfide | cytoplasm | - | WP_000412964.1 | -